One subsystem of Achromobacter xylosoxidans GCA_000165835.1 (cristalzucsd/Achromobacter_xylosoxidans), a genome-scale metabolic model of Achromobacter xylosoxidans: 14 reactions and 11 genes.
The model file names no subsystems; reactions are grouped by the subsystem or pathway that their identifiers have in BiGG, VMH, KEGG or MetaCyc, so a group may be only a fragment of its pathway.

1. Murein polymerizing transglycosylase
   2 Undecaprenyl-diphospho-N-acetylmuramoyl-(N-acetylglucosamine)-L-ala-D-glu-meso-2,6-diaminopimeloyl-D-ala-D-ala [cytoplasm] → 2 H+ [cytoplasm] + Two linked disacharide pentapeptide murein units (uncrosslinked, middle of chain) [periplasm] + 2 Undecaprenyl diphosphate [cytoplasm]
   Genes: (G_ADP14138__46__1 [ADP14138.1] and G_ADP13969__46__1 [ADP13969.1]) or (G_ADP15649__46__1 [ADP15649.1] and G_ADP14138__46__1 [ADP14138.1]) or (G_ADP17450__46__1 [ADP17450.1] and G_ADP14138__46__1 [ADP14138.1]) or (G_ADP19670__46__1 [ADP19670.1] and G_ADP14138__46__1 [ADP14138.1])

2. Murein polymerizing transglycosylase 2 (three linked units)
   Two linked disacharide pentapeptide murein units (uncrosslinked, middle of chain) [periplasm] + Undecaprenyl-diphospho-N-acetylmuramoyl-(N-acetylglucosamine)-L-ala-D-glu-meso-2,6-diaminopimeloyl-D-ala-D-ala [cytoplasm] → H+ [cytoplasm] + Undecaprenyl diphosphate [cytoplasm] + Three linked disacharide pentapeptide murein units (uncrosslinked, middle of chain) [periplasm]
   Genes: (G_ADP14138__46__1 [ADP14138.1] and G_ADP13969__46__1 [ADP13969.1]) or (G_ADP15649__46__1 [ADP15649.1] and G_ADP14138__46__1 [ADP14138.1]) or (G_ADP17450__46__1 [ADP17450.1] and G_ADP14138__46__1 [ADP14138.1]) or (G_ADP19670__46__1 [ADP19670.1] and G_ADP14138__46__1 [ADP14138.1])

3. Murein crosslinking transpeptidase 1A:(A2pm->D-ala) (periplasm)
   Three linked disacharide pentapeptide murein units (uncrosslinked, middle of chain) → Three disacharide linked murein units (pentapeptide crosslinked tetrapeptide (A2pm->D-ala) tetrapeptide corsslinked tetrapeptide (A2pm->D-ala)) (middle of chain) + 2 D-Alanine  (periplasm)
   Genes: (G_ADP19456__46__1 [ADP19456.1] and G_ADP14134__46__1 [ADP14134.1] and G_ADP15649__46__1 [ADP15649.1]) or (G_ADP19456__46__1 [ADP19456.1] and G_ADP14134__46__1 [ADP14134.1] and G_ADP19670__46__1 [ADP19670.1])

4. Murein D,D-carboxypeptidase (murein5px4px4p) (periplasm), EC 3.4.16.4
   H2O + Three disacharide linked murein units (pentapeptide crosslinked tetrapeptide (A2pm->D-ala) tetrapeptide corsslinked tetrapeptide (A2pm->D-ala)) (middle of chain) → D-Alanine + Three disacharide linked murein units (tetrapeptide crosslinked tetrapeptide (A2pm->D-ala) & tetrapeptide corsslinked tetrapeptide (A2pm->D-ala)) (middle of chain)  (periplasm)
   Genes: G_ADP18126__46__1 [ADP18126.1] or G_ADP18445__46__1 [ADP18445.1] or G_ADP18445__46__1 [ADP18445.1] or G_ADP19456__46__1 [ADP19456.1] or G_ADP19562__46__1 [ADP19562.1]

5. Murein D,D-carboxypeptidase (murein5p5p) (periplasm), EC 3.4.16.4
   Two linked disacharide pentapeptide murein units (uncrosslinked, middle of chain) + H2O → Two linked disacharide pentapeptide and tetrapeptide murein units (uncrosslinked, middle of chain) + D-Alanine  (periplasm)
   Genes: G_ADP18126__46__1 [ADP18126.1] or G_ADP18445__46__1 [ADP18445.1] or G_ADP18445__46__1 [ADP18445.1] or G_ADP19456__46__1 [ADP19456.1] or G_ADP19562__46__1 [ADP19562.1]

6. Murein D,D-carboxypeptidase (murein5p4p) (periplasm), EC 3.4.16.4
   H2O + Two linked disacharide pentapeptide and tetrapeptide murein units (uncrosslinked, middle of chain) → Two linked disacharide tetrapeptide murein units (uncrosslinked, middle of chain) + D-Alanine  (periplasm)
   Genes: G_ADP18126__46__1 [ADP18126.1] or G_ADP18445__46__1 [ADP18445.1] or G_ADP18445__46__1 [ADP18445.1] or G_ADP19456__46__1 [ADP19456.1] or G_ADP19562__46__1 [ADP19562.1]

7. Murein L,D-carboxypeptidase (murein4p4p) (periplasm), EC 3.4.17.13
   H2O + Two linked disacharide tetrapeptide murein units (uncrosslinked, middle of chain) → D-Alanine + Two linked disacharide tetrapeptide and tripeptide murein units (uncrosslinked, middle of chain)  (periplasm)
   Genes: G_ADP16759__46__1 [ADP16759.1]

8. Murein L,D-carboxypeptidase (murein4p3p) (periplasm), EC 3.4.17.13
   H2O + Two linked disacharide tetrapeptide and tripeptide murein units (uncrosslinked, middle of chain) → Two linked disacharide tripeptide murein units (uncrosslinked, middle of chain) + D-Alanine  (periplasm)
   Genes: G_ADP16759__46__1 [ADP16759.1]

9. Murein L,D-carboxypeptidase (murein5p5p) (periplasm), EC 3.4.17.13
   Two linked disacharide pentapeptide murein units (uncrosslinked, middle of chain) + H2O → D-Alanyl-D-alanine + Two linked disacharide pentapeptide and tripeptide murein units (uncrosslinked, middle of chain)  (periplasm)
   Genes: G_ADP16759__46__1 [ADP16759.1]

10. Murein D,D-carboxypeptidase (murein5p3p) (periplasm), EC 3.4.16.4
   H2O + Two linked disacharide pentapeptide and tripeptide murein units (uncrosslinked, middle of chain) → D-Alanine + Two linked disacharide tetrapeptide and tripeptide murein units (uncrosslinked, middle of chain)  (periplasm)
   Genes: G_ADP18126__46__1 [ADP18126.1] or G_ADP18445__46__1 [ADP18445.1] or G_ADP18445__46__1 [ADP18445.1] or G_ADP19456__46__1 [ADP19456.1] or G_ADP19562__46__1 [ADP19562.1]

11. Murein crosslinking transpeptidase 1A:(A2pm->D-ala) (periplasm)
   Two linked disacharide pentapeptide murein units (uncrosslinked, middle of chain) → Two disacharide linked murein units, pentapeptide crosslinked tetrapeptide (A2pm->D-ala) (middle of chain) + D-Alanine  (periplasm)
   Genes: (G_ADP19456__46__1 [ADP19456.1] and G_ADP14134__46__1 [ADP14134.1] and G_ADP15649__46__1 [ADP15649.1]) or (G_ADP19456__46__1 [ADP19456.1] and G_ADP14134__46__1 [ADP14134.1] and G_ADP19670__46__1 [ADP19670.1])

12. Murein D,D-carboxypeptidase (murein5px4p) (periplasm), EC 3.4.16.4
   H2O + Two disacharide linked murein units, pentapeptide crosslinked tetrapeptide (A2pm->D-ala) (middle of chain) → Two disacharide linked murein units, tetrapeptide corsslinked tetrapeptide (A2pm->D-ala) (middle of chain) + D-Alanine  (periplasm)
   Genes: G_ADP18126__46__1 [ADP18126.1] or G_ADP19562__46__1 [ADP19562.1] or G_ADP18445__46__1 [ADP18445.1] or G_ADP18126__46__1 [ADP18126.1] or G_ADP19562__46__1 [ADP19562.1] or G_ADP18126__46__1 [ADP18126.1] or G_ADP19562__46__1 [ADP19562.1]

13. Murein L,D-carboxypeptidase (murein5px4p) (periplasm), EC 3.4.17.13
   H2O + Two disacharide linked murein units, pentapeptide crosslinked tetrapeptide (A2pm->D-ala) (middle of chain) → Two disacharide linked murein units, tripeptide crosslinked tetrapeptide (A2pm->D-ala) (middle of chain) + D-Alanyl-D-alanine  (periplasm)
   Genes: G_ADP16759__46__1 [ADP16759.1]

14. Murein L,D-carboxypeptidase (murein5px3p) (periplasm), EC 3.4.17.13
   H2O + Two disacharide linked murein units, pentapeptide corsslinked tripeptide (A2pm->A2pm) (middle of chain) → D-Alanyl-D-alanine + Two disacharide linked murein units, tripeptide crosslinked tripeptide (A2pm->A2pm) (middle of chain)  (periplasm)
   Genes: G_ADP16759__46__1 [ADP16759.1]

Genes: G_ADP18126__46__1, G_ADP19562__46__1, G_ADP18445__46__1, G_ADP14138__46__1, G_ADP13969__46__1, G_ADP15649__46__1, G_ADP17450__46__1, G_ADP19670__46__1, G_ADP19456__46__1, G_ADP16759__46__1, G_ADP14134__46__1

Subsystem: Murein Biosynthesis